A KEGG organism pathway
Organism: Mesorhizobium japonicum MAFF 303099 (Prokaryotes > Bacteria > Alphaproteobacteria > Mesorhizobium) (part 3 of 9)
Genes are placed on KEGG's reference pathway by orthology. The organism may not use every step.

## Reaction sequence 31
Step 1: D-Galactonate <=> 2-Dehydro-3-deoxy-D-galactonate. D-Galactonate <=> 2-Dehydro-3-deoxy-D-galactonate + H2O (R03033, EC 4.2.1.6). Catalysed by galactonate dehydratase: mll2323, mll7085, mlr2330, mlr2605.
Step 2: 2-Dehydro-3-deoxy-D-galactonate <=> 2-Dehydro-3-deoxy-6-phospho-D-galactonate. ATP + 2-Dehydro-3-deoxy-D-galactonate <=> ADP + 2-Dehydro-3-deoxy-6-phospho-D-galactonate (R03387, EC 2.7.1.58). Catalysed by 2-dehydro-3-deoxygalactonokinase: mlr4742.
Step 3: 2-Dehydro-3-deoxy-6-phospho-D-galactonate <=> D-Glyceraldehyde 3-phosphate. 2-Dehydro-3-deoxy-6-phospho-D-galactonate <=> Pyruvate + D-Glyceraldehyde 3-phosphate (R01064, EC 4.1.2.21). Catalysed by 2-dehydro-3-deoxyphosphogalactonate aldolase: mlr4743.
Step 4: D-Glyceraldehyde 3-phosphate <=> 3-Phospho-D-glyceroyl phosphate. Reaction R01061 (mlr3750), as in step 6 of reaction sequence 7.
Step 5: 3-Phospho-D-glyceroyl phosphate <=> 3-Phospho-D-glycerate. Reaction R01512 (mlr3753), as in step 7 of reaction sequence 7.

## Reaction sequence 32
Step 1: GTP <=> (8S)-3',8-Cyclo-7,8-dihydroguanosine 5'-triphosphate. GTP + S-Adenosyl-L-methionine + Reduced acceptor <=> (8S)-3',8-Cyclo-7,8-dihydroguanosine 5'-triphosphate + 5'-Deoxyadenosine + L-Methionine + Acceptor (R09394, EC 4.1.99.22). Catalysed by GTP 3',8-cyclase: mlr0541.
Step 2: (8S)-3',8-Cyclo-7,8-dihydroguanosine 5'-triphosphate <=> Precursor Z. (8S)-3',8-Cyclo-7,8-dihydroguanosine 5'-triphosphate + H2O <=> Precursor Z + Diphosphate (R11372, EC 4.6.1.17). Catalysed by cyclic pyranopterin monophosphate synthase: mlr0616.
Step 3: Precursor Z <=> Molybdopterin. Precursor Z + 2 Thiocarboxy-[sulfur-carrier protein] <=> Molybdopterin + 2 Sulfur-carrier protein (R09395, EC 2.8.1.12). Catalysed by molybdopterin synthase catalytic subunit: mlr7915.
Step 4: Molybdopterin <=> Adenylated molybdopterin. ATP + Molybdopterin <=> Diphosphate + Adenylated molybdopterin (R09726, EC 2.7.7.75). Catalysed by molybdopterin adenylyltransferase: mll7421.
Step 5: Adenylated molybdopterin <=> Molybdoenzyme molybdenum cofactor. Adenylated molybdopterin + Molybdate <=> Molybdoenzyme molybdenum cofactor + AMP + H2O (R09735, EC 2.10.1.1). Catalysed by molybdopterin molybdotransferase: mlr0617.

## Reaction sequence 33
Step 1: L-Methionine <=> S-Adenosyl-L-methionine. Orthophosphate + Diphosphate + S-Adenosyl-L-methionine <=> ATP + L-Methionine + H2O (R00177, EC 2.5.1.6). Catalysed by S-adenosylmethionine synthetase: mlr5545, mlr6115.
Step 2: S-Adenosyl-L-methionine <=> S-Adenosyl-L-homocysteine. S-Adenosyl-L-methionine + DNA cytosine <=> S-Adenosyl-L-homocysteine + 5-Methylcytosine in DNA (R04858, EC 2.1.1.37). Catalysed by DNA (cytosine-5)-methyltransferase 1: mlr7992, mlr8517.
Step 3: S-Adenosyl-L-homocysteine <=> L-Homocysteine. S-Adenosyl-L-homocysteine + H2O <=> Adenosine + L-Homocysteine (R00192, EC 3.13.2.1). Catalysed by adenosylhomocysteinase: mll5088.
Step 4: L-Serine + L-Homocysteine <=> L-Cystathionine. L-Serine + L-Homocysteine <=> L-Cystathionine + H2O (R01290, EC 4.2.1.22). Catalysed by cystathionine beta-synthase: mll4505.

## Reaction sequence 34
Step 1: IMP <=> N6-(1,2-Dicarboxyethyl)-AMP. GTP + IMP + L-Aspartate <=> GDP + Orthophosphate + N6-(1,2-Dicarboxyethyl)-AMP (R01135, EC 6.3.4.4). Catalysed by adenylosuccinate synthase: mll3873.
Step 2: N6-(1,2-Dicarboxyethyl)-AMP <=> AMP. N6-(1,2-Dicarboxyethyl)-AMP <=> Fumarate + AMP (R01083, EC 4.3.2.2). Catalysed by adenylosuccinate lyase: mll0079.
Step 3: AMP <=> ADP. ATP + AMP <=> 2 ADP (R00127, EC 2.7.4.3). Catalysed by adenylate kinase: mlr0322.
Step 4: ADP <=> ATP. ATP + NDP <=> ADP + Nucleoside triphosphate (R00331, EC 2.7.4.6). Catalysed by nucleoside-diphosphate kinase: mll7917.

## Reaction sequence 35
Step 1: Tetrahydrofolate <=> 5,10-Methylenetetrahydrofolate. Reaction R00945 (mlr6114, mlr8400), as in step 4 of reaction sequence 20.
Step 2: 5,10-Methylenetetrahydrofolate <=> 5,10-Methenyltetrahydrofolate. 5,10-Methylenetetrahydrofolate + NADP+ <=> 5,10-Methenyltetrahydrofolate + NADPH (R01220, EC 1.5.1.5). Catalysed by methylenetetrahydrofolate dehydrogenase (NADP+) / methenyltetrahydrofolate cyclohydrolase: mll6921, mlr6508.
Step 3: 5,10-Methenyltetrahydrofolate <=> 10-Formyltetrahydrofolate. 5,10-Methenyltetrahydrofolate + H2O <=> 10-Formyltetrahydrofolate + H+ (R01655, EC 3.5.4.9). Catalysed by methylenetetrahydrofolate dehydrogenase (NADP+) / methenyltetrahydrofolate cyclohydrolase: mll6921, mlr6508.
Step 4: 10-Formyltetrahydrofolate <=> Tetrahydrofolate. Tetrahydrofolate + Formate + ATP <=> ADP + Orthophosphate + 10-Formyltetrahydrofolate (R00943, EC 6.3.4.3). Catalysed by formate--tetrahydrofolate ligase: mlr2763.

## Reaction sequence 36
Step 1: alpha-D-Glucose <=> alpha-D-Glucose 6-phosphate. Reaction R01786 (mlr4640, mlr7234), as in step 1 of reaction sequence 7. Alternatively: Reaction R02189 (mlr4209), as in step 1 of reaction sequence 7.
Step 2: alpha-D-Glucose 6-phosphate <=> D-Glucose 1-phosphate. D-Glucose 1-phosphate <=> alpha-D-Glucose 6-phosphate (R00959, EC 5.4.2.2). Catalysed by phosphoglucomutase: mlr7590.
Step 3: D-Glucose 1-phosphate <=> UDP-glucose. UTP + D-Glucose 1-phosphate <=> Diphosphate + UDP-glucose (R00289, EC 2.7.7.9). Catalysed by UTP--glucose-1-phosphate uridylyltransferase: mll3025, mlr5275.

## Reaction sequence 37
Step 1: Glycine + Lipoylprotein <=> [Protein]-S8-aminomethyldihydrolipoyllysine + CO2 (R03425, EC 1.4.4.2). Catalysed by glycine cleavage system P protein (glycine dehydrogenase): mlr0885.
Step 2: [Protein]-S8-aminomethyldihydrolipoyllysine + Tetrahydrofolate <=> Dihydrolipoylprotein + 5,10-Methylenetetrahydrofolate + Ammonia (R04125, EC 2.1.2.10). Catalysed by glycine cleavage system T protein (aminomethyltransferase): mll7302, mlr0883, mlr3677, mlr4790, mlr7320.
Step 3: Dihydrolipoylprotein <=> Lipoylprotein. Dihydrolipoylprotein + NAD+ <=> Lipoylprotein + NADH + H+ (R03815, EC 1.8.1.4). Catalysed by dihydrolipoyl dehydrogenase: mll4296, mll4470, mlr0388.
Step 4: From the substrate of step 2: Glycine + Tetrahydrofolate <=> Ammonia + 5,10-Methylenetetrahydrofolate. Glycine + Tetrahydrofolate + NAD+ <=> 5,10-Methylenetetrahydrofolate + Ammonia + CO2 + NADH + H+ (R01221, EC 1.4.1.27). Catalysed by glycine cleavage system P protein (glycine dehydrogenase): mlr0885; dihydrolipoyl dehydrogenase: mll4296, mll4470, mlr0388; glycine cleavage system T protein (aminomethyltransferase): mll7302, mlr0883, mlr3677, mlr4790, mlr7320; glycine cleavage system H protein: mlr0884.

## Reaction sequence 38
Step 1: 3-Methyl-2-oxobutanoic acid + Acetyl-CoA <=> alpha-Isopropylmalate. alpha-Isopropylmalate + CoA <=> Acetyl-CoA + 3-Methyl-2-oxobutanoic acid + H2O (R01213, EC 2.3.3.13). Catalysed by 2-isopropylmalate synthase: mlr2792, mlr7805.
Step 2: alpha-Isopropylmalate => (2R,3S)-3-Isopropylmalate. alpha-Isopropylmalate <=> 2-Isopropylmaleate + H2O (R03968, EC 4.2.1.33). Catalysed by 3-isopropylmalate/(R)-2-methylmalate dehydratase large subunit: mll4272; 3-isopropylmalate/(R)-2-methylmalate dehydratase small subunit: mll4408. Then: (2R,3S)-3-Isopropylmalate <=> 2-Isopropylmaleate + H2O (R04001, EC 4.2.1.33). Catalysed by 3-isopropylmalate/(R)-2-methylmalate dehydratase large subunit: mll4272; 3-isopropylmalate/(R)-2-methylmalate dehydratase small subunit: mll4408.
Step 3: (2R,3S)-3-Isopropylmalate <=> 4-Methyl-2-oxopentanoate. (2R,3S)-3-Isopropylmalate + NAD+ <=> (2S)-2-Isopropyl-3-oxosuccinate + NADH + H+ (R04426, EC 1.1.1.85). Catalysed by 3-isopropylmalate dehydrogenase: mll4399. Then: 4-Methyl-2-oxopentanoate + CO2 <=> (2S)-2-Isopropyl-3-oxosuccinate (R01652). Non-enzymatic.

## Reaction sequence 39 (genes listed for only part of it)
Step 1: Acetyl-CoA <=> Malonyl-CoA. ATP + Acetyl-CoA + HCO3- <=> ADP + Orthophosphate + Malonyl-CoA (R00742, EC 6.4.1.2). Catalysed by acetyl-CoA carboxylase, biotin carboxylase subunit: mll0203; acetyl-CoA carboxylase carboxyl transferase subunit alpha: mlr3576; acetyl-CoA carboxylase carboxyl transferase subunit beta: mlr5075; acetyl-CoA carboxylase biotin carboxyl carrier protein: mll0206.
Step 2: Malonyl-CoA <=> Malonyl-[acyl-carrier protein]. Malonyl-CoA + Acyl-carrier protein <=> CoA + Malonyl-[acyl-carrier protein] (R01626, EC 2.3.1.39). Catalysed by [acyl-carrier-protein] S-malonyltransferase: mlr7849.
Step 3: From the substrate of step 1: Acetyl-CoA <=> Acetyl-[acyl-carrier protein]. Reaction R01624. No gene is listed for this step.
Step 4: Acetyl-[acyl-carrier protein] + Malonyl-[acyl-carrier protein] <=> Acetoacetyl-[acp]. Reaction R04355 (mll5566, mlr2352, mlr1176, mlr1177, mlr2832, mlr7852), as in step 1 of reaction sequence 1.
- Alternative to steps 3-4: Acetyl-CoA + Malonyl-[acyl-carrier protein] <=> Acetoacetyl-[acp]. Acetyl-CoA + Malonyl-[acyl-carrier protein] <=> Acetoacetyl-[acp] + CoA + CO2 (R10707, EC 2.3.1.180). Catalysed by 3-oxoacyl-[acyl-carrier-protein] synthase III: mll5827, mll9094, mlr8424.

## Reaction sequence 40
Step 1: D-Glucose 1-phosphate <=> dTDP-glucose. dTTP + D-Glucose 1-phosphate <=> Diphosphate + dTDP-glucose (R02328, EC 2.7.7.24). Catalysed by glucose-1-phosphate thymidylyltransferase: mlr7550.
Step 2: dTDP-glucose <=> dTDP-4-oxo-6-deoxy-D-glucose. dTDP-glucose <=> dTDP-4-oxo-6-deoxy-D-glucose + H2O (R06513, EC 4.2.1.46). Catalysed by dTDP-glucose 4,6-dehydratase: mlr7552.
Step 3: dTDP-4-oxo-6-deoxy-D-glucose <=> dTDP-4-dehydro-beta-L-rhamnose (R06514, EC 5.1.3.13). Catalysed by dTDP-4-dehydrorhamnose 3,5-epimerase: mll5319, mlr7551.
Step 4: dTDP-4-dehydro-beta-L-rhamnose <=> dTDP-L-rhamnose. dTDP-L-rhamnose + NADP+ <=> dTDP-4-dehydro-beta-L-rhamnose + NADPH + H+ (R02777, EC 1.1.1.133). Catalysed by dTDP-4-dehydrorhamnose reductase: mlr7553.

## Reaction sequence 41 (genes listed for only part of it)
Step 1: D-Glucose 1-phosphate <=> UDP-glucose. Reaction R00289 (mll3025, mlr5275), as in step 3 of reaction sequence 36.
Step 2: UDP-glucose <=> Amylose. Reaction R00292. No gene is listed for this step.
Step 3: From the substrate of step 1: D-Glucose 1-phosphate <=> ADP-glucose. ATP + D-Glucose 1-phosphate <=> Diphosphate + ADP-glucose (R00948, EC 2.7.7.27). Catalysed by glucose-1-phosphate adenylyltransferase: mlr7588.
Step 4: ADP-glucose <=> Amylose. ADP-glucose + Amylose <=> ADP + Amylose (R02421, EC 2.4.1.21). Catalysed by starch synthase: mlr7589.
Step 5: Amylose <=> Starch (R02110, EC 2.4.1.18). Catalysed by 1,4-alpha-glucan branching enzyme: mlr7587.

## Reaction sequence 42
Step 1: Octanoyl-[acp] <=> [Lipoyl-carrier protein E2]-N6-octanoyl-L-lysine. Octanoyl-[acp] + Lipoyl-carrier protein E2 <=> [Lipoyl-carrier protein E2]-N6-octanoyl-L-lysine + Acyl-carrier protein (R12427, EC 2.3.1.181). Catalysed by lipoyl(octanoyl) transferase: mlr1337.
Step 2: [Lipoyl-carrier protein E2]-N6-octanoyl-L-lysine <=> Enzyme N6-(dihydrolipoyl)lysine. [Lipoyl-carrier protein E2]-N6-octanoyl-L-lysine + [Fe-S] cluster scaffold protein carrying a [4Fe-4S]2+ cluster + 2 S-Adenosyl-L-methionine + 2 Reduced [2Fe-2S] ferredoxin + 8 H+ <=> Enzyme N6-(dihydrolipoyl)lysine + [Fe-S] cluster scaffold protein + 2 Hydrogen sulfide + 4 Fe2+ + 2 L-Methionine + 2 5'-Deoxyadenosine + 2 Oxidized [2Fe-2S] ferredoxin (R12423, EC 2.8.1.8). Catalysed by lipoyl synthase: mlr0392.
Step 3: From the substrate of step 1: Octanoyl-[acp] <=> [Glycine cleavage system H]-N6-octanoyl-L-lysine. Octanoyl-[acp] + Glycine cleavage system H <=> [Glycine cleavage system H]-N6-octanoyl-L-lysine + Acyl-carrier protein (R12428, EC 2.3.1.181). Catalysed by lipoyl(octanoyl) transferase: mlr1337.
Step 4: [Glycine cleavage system H]-N6-octanoyl-L-lysine <=> Dihydrolipoylprotein. [Glycine cleavage system H]-N6-octanoyl-L-lysine + [Fe-S] cluster scaffold protein carrying a [4Fe-4S]2+ cluster + 2 S-Adenosyl-L-methionine + 2 Reduced [2Fe-2S] ferredoxin + 8 H+ <=> Dihydrolipoylprotein + [Fe-S] cluster scaffold protein + 2 Hydrogen sulfide + 4 Fe2+ + 2 L-Methionine + 2 5'-Deoxyadenosine + 2 Oxidized [2Fe-2S] ferredoxin (R12424, EC 2.8.1.8). Catalysed by lipoyl synthase: mlr0392.

## Reaction sequence 43
Step 1: GMP <=> Guanosine. GMP + H2O <=> Guanosine + Orthophosphate (R01227, EC 3.1.3.5). Catalysed by 5'/3'-nucleotidase: survival protein; 5'-nucleotidase / UDP-sugar diphosphatase: mlr3017.
Step 2: Guanosine <=> Guanine. Guanosine + Orthophosphate <=> Guanine + alpha-D-Ribose 1-phosphate (R02147, EC 2.4.2.1). Catalysed by purine-nucleoside phosphorylase: mlr3159; purine-nucleoside phosphorylase: mll0765; purine-nucleoside/S-methyl-5'-thioadenosine phosphorylase / adenosine deaminase: mlr2681.
Step 3: Guanine <=> Xanthine. Guanine + H2O <=> Xanthine + Ammonia (R01676, EC 3.5.4.3). Catalysed by guanine deaminase: mlr5142.
Step 4: Xanthine <=> Urate. Reaction R02103 (mlr1927, mlr1926, xanthine dehydrogenase, mlr1925), as in step 7 of reaction sequence 21.

## Reaction sequence 44
Step 1: Ectoine <=> N(alpha)-Acetyl-L-2,4-diaminobutyrate. Ectoine + H2O <=> N(alpha)-Acetyl-L-2,4-diaminobutyrate (R09800, EC 3.5.4.44). Catalysed by ectoine hydrolase: mlr7141, mlr8570.
Step 2: N(alpha)-Acetyl-L-2,4-diaminobutyrate <=> L-2,4-Diaminobutanoate. N(alpha)-Acetyl-L-2,4-diaminobutyrate + H2O <=> L-2,4-Diaminobutanoate + Acetate (R09801, EC 3.5.1.125). Catalysed by N2-acetyl-L-2,4-diaminobutanoate deacetylase: mlr6093, mlr7142.
Step 3: L-2,4-Diaminobutanoate <=> L-Aspartate 4-semialdehyde. L-Glutamate + L-Aspartate 4-semialdehyde <=> 2-Oxoglutarate + L-2,4-Diaminobutanoate (R06977, EC 2.6.1.76). Catalysed by diaminobutyrate-2-oxoglutarate transaminase: mlr5943; L-2,4-diaminobutyrate transaminase: mll7127, mlr6101.
Step 4: L-Aspartate 4-semialdehyde <=> L-Aspartate. L-Aspartate 4-semialdehyde + NAD+ + H2O <=> L-Aspartate + NADH + H+ (R09805, EC 1.2.1.-). Catalysed by aspartate-semialdehyde dehydrogenase: mll7128.

## Reaction sequence 45
Step 1: 3-Phospho-D-glycerate <=> 3-Phosphonooxypyruvate. 3-Phospho-D-glycerate + NAD+ <=> 3-Phosphonooxypyruvate + NADH + H+ (R01513, EC 1.1.1.95). Catalysed by D-3-phosphoglycerate dehydrogenase / 2-oxoglutarate reductase: mll1021, mll3875, mlr3367, mlr4729, mlr7269.
Step 2: 3-Phosphonooxypyruvate <=> O-Phospho-L-serine. O-Phospho-L-serine + 2-Oxoglutarate <=> 3-Phosphonooxypyruvate + L-Glutamate (R04173, EC 2.6.1.52). Catalysed by phosphoserine aminotransferase: mll3876.
Step 3: O-Phospho-L-serine <=> L-Serine. O-Phospho-L-serine + H2O <=> L-Serine + Orthophosphate (R00582, EC 3.1.3.3). Catalysed by phosphoserine phosphatase: mlr1449.

## Reaction sequence 46
Step 1: L-Glutamate <=> L-Glutamyl 5-phosphate. ATP + L-Glutamate <=> ADP + L-Glutamyl 5-phosphate (R00239, EC 2.7.2.11). Catalysed by glutamate 5-kinase: mll4011, mlr6298.
Step 2: L-Glutamyl 5-phosphate <=> L-Glutamate 5-semialdehyde. L-Glutamate 5-semialdehyde + Orthophosphate + NADP+ <=> L-Glutamyl 5-phosphate + NADPH + H+ (R03313, EC 1.2.1.41). Catalysed by glutamate-5-semialdehyde dehydrogenase: mll4009.
Step 3: L-Glutamate 5-semialdehyde <=> (S)-1-Pyrroline-5-carboxylate. L-Glutamate 5-semialdehyde <=> (S)-1-Pyrroline-5-carboxylate + H2O (R03314). Non-enzymatic.
Step 4: (S)-1-Pyrroline-5-carboxylate <=> L-Proline. L-Proline + NADP+ <=> (S)-1-Pyrroline-5-carboxylate + NADPH + H+ (R01251, EC 1.5.1.2). Catalysed by pyrroline-5-carboxylate reductase: mll6498.

## Reaction sequence 47
Step 1: Propanoyl-CoA <=> (S)-Methylmalonyl-CoA. ATP + Propanoyl-CoA + HCO3- <=> ADP + Orthophosphate + (S)-Methylmalonyl-CoA (R01859, EC 6.4.1.3). Catalysed by propionyl-CoA carboxylase alpha subunit: mll0871; propionyl-CoA carboxylase beta subunit: mll0348.
Step 2: (S)-Methylmalonyl-CoA <=> (R)-Methylmalonyl-CoA. (R)-Methylmalonyl-CoA <=> (S)-Methylmalonyl-CoA (R02765, EC 5.1.99.1). Catalysed by methylmalonyl-CoA/ethylmalonyl-CoA epimerase: mll1346.
Step 3: (R)-Methylmalonyl-CoA <=> Succinyl-CoA (R00833, EC 5.4.99.2). Catalysed by methylmalonyl-CoA mutase: mll7619, mll7621.

## Reaction sequence 48
Step 1: Choline <=> Betaine aldehyde. Choline + Acceptor <=> Betaine aldehyde + Reduced acceptor (R01025, EC 1.1.99.1). Catalysed by choline dehydrogenase: mll7609.
Step 2: Betaine aldehyde <=> Betaine. Betaine aldehyde + NAD+ + H2O <=> Betaine + NADH + 2 H+ (R02565, EC 1.2.1.8). Catalysed by betaine-aldehyde dehydrogenase: mll7608. Alternatively: Betaine aldehyde + NADP+ + H2O <=> Betaine + NADPH + 2 H+ (R02566, EC 1.2.1.8). Catalysed by betaine-aldehyde dehydrogenase: mll7608.

## Reaction sequence 49
Step 1: Nitrate <=> Nitrite. Nitrite + Acceptor + H2O <=> Nitrate + Reduced acceptor (R00798, EC 1.7.99.-). Catalysed by assimilatory nitrate reductase catalytic subunit: mlr2864.
Step 2: Nitrite <=> Ammonia. Ammonia + 3 NAD+ + 2 H2O <=> Nitrite + 3 NADH + 3 H+ (R00787, EC 1.7.1.4). Catalysed by nitrite reductase [NAD(P)H] small subunit: mlr2863; nitrite reductase [NAD(P)H] large subunit: mlr2862. Alternatively: Ammonia + 3 NADP+ + 2 H2O <=> Nitrite + 3 NADPH + 3 H+ (R00789, EC 1.7.1.4). Catalysed by nitrite reductase [NAD(P)H] small subunit: mlr2863; nitrite reductase [NAD(P)H] large subunit: mlr2862.

## Reaction sequence 50
Step 1: Phosphatidylethanolamine <=> Phosphatidyl-N-methylethanolamine. S-Adenosyl-L-methionine + Phosphatidylethanolamine <=> S-Adenosyl-L-homocysteine + Phosphatidyl-N-methylethanolamine (R02056, EC 2.1.1.17). Catalysed by phosphatidylethanolamine/phosphatidyl-N-methylethanolamine N-methyltransferase: mll4753, mlr5374.
Step 2: Phosphatidyl-N-methylethanolamine <=> Phosphatidyl-N-dimethylethanolamine. S-Adenosyl-L-methionine + Phosphatidyl-N-methylethanolamine <=> S-Adenosyl-L-homocysteine + Phosphatidyl-N-dimethylethanolamine (R03424, EC 2.1.1.71). Catalysed by phosphatidylethanolamine/phosphatidyl-N-methylethanolamine N-methyltransferase: mll4753, mlr5374.
Step 3: Phosphatidyl-N-dimethylethanolamine <=> Phosphatidylcholine. S-Adenosyl-L-methionine + Phosphatidyl-N-dimethylethanolamine <=> S-Adenosyl-L-homocysteine + Phosphatidylcholine (R01320, EC 2.1.1.71). Catalysed by phosphatidylethanolamine/phosphatidyl-N-methylethanolamine N-methyltransferase: mll4753, mlr5374.

## Reaction sequence 51
Step 1: Phosphatidate <=> CDP-diacylglycerol. CTP + Phosphatidate <=> Diphosphate + CDP-diacylglycerol (R01799, EC 2.7.7.41). Catalysed by phosphatidate cytidylyltransferase: mll0639.
Step 2: CDP-diacylglycerol <=> Phosphatidylserine. CDP-diacylglycerol + L-Serine <=> CMP + Phosphatidylserine (R01800, EC 2.7.8.8). Catalysed by CDP-diacylglycerol---serine O-phosphatidyltransferase: mlr5886, mlr7822.
Step 3: Phosphatidylserine <=> Phosphatidylethanolamine. Phosphatidylserine <=> Phosphatidylethanolamine + CO2 (R02055, EC 4.1.1.65). Catalysed by phosphatidylserine decarboxylase: mlr7821.

## Reaction sequence 52
Step 1: Carbamoyl phosphate + L-Ornithine <=> L-Citrulline. Carbamoyl phosphate + L-Ornithine <=> Orthophosphate + L-Citrulline (R01398, EC 2.1.3.3). Catalysed by ornithine carbamoyltransferase: mlr5647.
Step 2: L-Citrulline + L-Aspartate <=> N-(L-Arginino)succinate. ATP + L-Citrulline + L-Aspartate <=> AMP + Diphosphate + N-(L-Arginino)succinate (R01954, EC 6.3.4.5). Catalysed by argininosuccinate synthase: mlr4366.
Step 3: N-(L-Arginino)succinate <=> L-Arginine + Fumarate. N-(L-Arginino)succinate <=> Fumarate + L-Arginine (R01086, EC 4.3.2.1). Catalysed by argininosuccinate lyase: mll9226, mlr3506.

## Reaction sequence 53
Step 1: UDP-glucose <=> UDP-glucuronate. UDP-glucose + H2O + 2 NAD+ <=> UDP-glucuronate + 2 NADH + 2 H+ (R00286, EC 1.1.1.22). Catalysed by UDPglucose 6-dehydrogenase: mlr5265.
Step 2: UDP-glucuronate <=> UDP-D-xylose. UDP-glucuronate <=> UDP-D-xylose + CO2 (R01384, EC 4.1.1.35). Catalysed by UDP-glucuronate decarboxylase: mll7879.
Step 3: UDP-D-xylose <=> UDP-L-arabinose. UDP-L-arabinose <=> UDP-D-xylose (R01473, EC 5.1.3.5). Catalysed by UDP-arabinose 4-epimerase: mll7878.

## Reaction sequence 54
Step 1: D-Fructose 6-phosphate <=> D-Mannose 6-phosphate. D-Mannose 6-phosphate <=> D-Fructose 6-phosphate (R00772, EC 5.3.1.8). Catalysed by mannose-1-phosphate guanylyltransferase / mannose-6-phosphate isomerase: mlr5802.
Step 2: D-Mannose 6-phosphate <=> D-Mannose 1-phosphate (R01818, EC 5.4.2.8). Catalysed by phosphomannomutase: mll7567, phosphomannomutase (mlr5801).
Step 3: D-Mannose 1-phosphate <=> GDP-mannose. GTP + D-Mannose 1-phosphate <=> Diphosphate + GDP-mannose (R00885, EC 2.7.7.13). Catalysed by mannose-1-phosphate guanylyltransferase / mannose-6-phosphate isomerase: mlr5802.

## Reaction sequence 55
Step 1: L-Serine <=> O-Acetyl-L-serine. L-Serine + Acetyl-CoA <=> O-Acetyl-L-serine + CoA (R00586, EC 2.3.1.30). Catalysed by serine O-acetyltransferase: mlr0175.
Step 2: O-Acetyl-L-serine + Hydrogen sulfide <=> L-Cysteine. O-Acetyl-L-serine + Hydrogen sulfide <=> L-Cysteine + Acetate (R00897, EC 2.5.1.47). Catalysed by cysteine synthase: cysteine synthase (mll4616), mlr0353, mlr4651.

## Reaction sequence 56 (genes listed for only part of it)
Step 1: Dimethylallyl diphosphate + Isopentenyl diphosphate <=> Geranyl diphosphate. Dimethylallyl diphosphate + Isopentenyl diphosphate <=> Diphosphate + Geranyl diphosphate (R01658, EC 2.5.1.1). Catalysed by farnesyl diphosphate synthase: geranyltranstransferase (mlr3784), mlr6368.
Step 2: Geranyl diphosphate + Isopentenyl diphosphate <=> trans,trans-Farnesyl diphosphate. Geranyl diphosphate + Isopentenyl diphosphate <=> Diphosphate + trans,trans-Farnesyl diphosphate (R02003, EC 2.5.1.10). Catalysed by farnesyl diphosphate synthase: geranyltranstransferase, mlr6368.
Step 3: trans,trans-Farnesyl diphosphate + Isopentenyl diphosphate <=> Geranylgeranyl diphosphate. Reaction R02061. No gene is listed for this step.

## Reaction sequence 57
Step 1: L-Arginine <=> L-Ornithine. L-Arginine + H2O <=> L-Ornithine + Urea (R00551, EC 3.5.3.1). Catalysed by arginase: mll6778, mlr5015.
Step 2: L-Ornithine <=> Putrescine. L-Ornithine <=> Putrescine + CO2 (R00670, EC 4.1.1.17). Catalysed by ornithine decarboxylase: mll1584, mll2974.

## Reaction sequence 58 (genes listed for only part of it)
Step 1: Putrescine <=> N-Acetylputrescine. Reaction R01156. No gene is listed for this step.
Step 2: N-Acetylputrescine <=> N4-Acetylaminobutanal. N-Acetylputrescine + H2O + Oxygen <=> N4-Acetylaminobutanal + Ammonia + Hydrogen peroxide (R04025, EC 1.4.3.4). Catalysed by monoamine oxidase: mll3668.
Step 3: N4-Acetylaminobutanal <=> 4-Acetamidobutanoate. N4-Acetylaminobutanal + NAD+ + H2O <=> 4-Acetamidobutanoate + NADH + H+ (R05050, EC 1.2.1.3). Catalysed by aldehyde dehydrogenase (NAD+): mll2219, mll2319, mll4783, mll7045, mlr6969.
Step 4: 4-Acetamidobutanoate <=> 4-Aminobutanoate. Reaction R01987. No gene is listed for this step.

## Reaction sequence 59
Step 1: L-Glutamate <=> gamma-L-Glutamyl-L-cysteine. ATP + L-Glutamate + L-Cysteine <=> ADP + Orthophosphate + gamma-L-Glutamyl-L-cysteine (R00894, EC 6.3.2.2). Catalysed by glutamate---cysteine ligase: mll6902.
Step 2: gamma-L-Glutamyl-L-cysteine <=> Glutathione. ATP + gamma-L-Glutamyl-L-cysteine + Glycine <=> ADP + Orthophosphate + Glutathione (R00497, EC 6.3.2.3). Catalysed by glutathione synthase: mll4735.

## Reaction sequence 60
Step 1: (S)-Malate <=> Pyruvate + CO2. (S)-Malate + NADP+ <=> Pyruvate + CO2 + NADPH + H+ (R00216, EC 1.1.1.40). Catalysed by malate dehydrogenase (oxaloacetate-decarboxylating)(NADP+): mlr0809, mlr5329.
Step 2: Pyruvate <=> Phosphoenolpyruvate. ATP + Pyruvate + Orthophosphate <=> AMP + Phosphoenolpyruvate + Diphosphate (R00206, EC 2.7.9.1). Catalysed by pyruvate, orthophosphate dikinase: mlr7532.

## Reaction sequence 61
Step 1: L-Proline <=> (S)-1-Pyrroline-5-carboxylate. L-Proline + Quinone <=> (S)-1-Pyrroline-5-carboxylate + Hydroquinone (R01253, EC 1.5.5.2). Catalysed by RHH-type transcriptional regulator, proline utilization regulon repressor / proline dehydrogenase / delta 1-pyrroline-5-carboxylate dehydrogenase: mll1160.
Step 2: (S)-1-Pyrroline-5-carboxylate <=> L-Glutamate 5-semialdehyde. L-Glutamate 5-semialdehyde <=> (S)-1-Pyrroline-5-carboxylate + H2O (R03314). Non-enzymatic.
Step 3: L-Glutamate 5-semialdehyde <=> L-Glutamate. L-Glutamate 5-semialdehyde + NADP+ + H2O <=> L-Glutamate + NADPH + H+ (R13148, EC 1.2.1.88). Catalysed by RHH-type transcriptional regulator, proline utilization regulon repressor / proline dehydrogenase / delta 1-pyrroline-5-carboxylate dehydrogenase: mll1160.

## Reaction sequence 62
Step 1: GDP-mannose <=> GDP-4-dehydro-6-deoxy-D-mannose. GDP-mannose <=> GDP-4-dehydro-6-deoxy-D-mannose + H2O (R00888, EC 4.2.1.47). Catalysed by GDPmannose 4,6-dehydratase: GDP-D-mannose dehydratase (mll5922), GDP-mannose 4 (mlr5849).
Step 2: GDP-4-dehydro-6-deoxy-D-mannose <=> GDP-L-fucose. GDP-L-fucose + NADP+ <=> GDP-4-dehydro-6-deoxy-D-mannose + NADPH + H+ (R05692, EC 1.1.1.271). Catalysed by GDP-L-fucose synthase: GDP-L-fucose synthetase (mlr8749).

## Reaction sequence 63 (genes listed for only part of it)
Step 1: Palmitoyl-CoA <=> trans-Hexadec-2-enoyl-CoA. Palmitoyl-CoA + FAD <=> trans-Hexadec-2-enoyl-CoA + FADH2 (R01279, EC 1.3.8.7, 1.3.8.8). Catalysed by acyl-CoA dehydrogenase: mll3094, mlr5042; long-chain-acyl-CoA dehydrogenase: mlr5626.
Step 2: trans-Hexadec-2-enoyl-CoA <=> (S)-3-Hydroxyhexadecanoyl-CoA. (S)-3-Hydroxyhexadecanoyl-CoA <=> trans-Hexadec-2-enoyl-CoA + H2O (R04738, EC 4.2.1.17). Catalysed by enoyl-CoA hydratase: mll5584; 3-hydroxyacyl-CoA dehydrogenase / enoyl-CoA hydratase / 3-hydroxybutyryl-CoA epimerase: mlr5629.
Step 3: (S)-3-Hydroxyhexadecanoyl-CoA <=> 3-Oxopalmitoyl-CoA. (S)-3-Hydroxyhexadecanoyl-CoA + NAD+ <=> 3-Oxopalmitoyl-CoA + NADH + H+ (R04737, EC 1.1.1.35). Catalysed by 3-hydroxyacyl-CoA dehydrogenase / enoyl-CoA hydratase / 3-hydroxybutyryl-CoA epimerase: mlr5629; 3-hydroxyacyl-CoA dehydrogenase: mll4199.
Step 4: 3-Oxopalmitoyl-CoA <=> Tetradecanoyl-CoA + Acetyl-CoA. Reaction R03991. No gene is listed for this step.
Step 5: Tetradecanoyl-CoA <=> trans-Tetradec-2-enoyl-CoA. Tetradecanoyl-CoA + FAD <=> trans-Tetradec-2-enoyl-CoA + FADH2 (R03990, EC 1.3.8.7, 1.3.8.8). Catalysed by acyl-CoA dehydrogenase: mll3094, mlr5042; long-chain-acyl-CoA dehydrogenase: mlr5626.
Step 6: trans-Tetradec-2-enoyl-CoA <=> (S)-3-Hydroxytetradecanoyl-CoA. (S)-3-Hydroxytetradecanoyl-CoA <=> trans-Tetradec-2-enoyl-CoA + H2O (R04740, EC 4.2.1.17). Catalysed by enoyl-CoA hydratase: mll5584; 3-hydroxyacyl-CoA dehydrogenase / enoyl-CoA hydratase / 3-hydroxybutyryl-CoA epimerase: mlr5629.
Step 7: (S)-3-Hydroxytetradecanoyl-CoA <=> 3-Oxotetradecanoyl-CoA. (S)-3-Hydroxytetradecanoyl-CoA + NAD+ <=> 3-Oxotetradecanoyl-CoA + NADH (R04739, EC 1.1.1.35). Catalysed by 3-hydroxyacyl-CoA dehydrogenase / enoyl-CoA hydratase / 3-hydroxybutyryl-CoA epimerase: mlr5629; 3-hydroxyacyl-CoA dehydrogenase: mll4199.
Step 8: 3-Oxotetradecanoyl-CoA <=> Lauroyl-CoA + Acetyl-CoA. Reaction R03858. No gene is listed for this step.
Step 9: Lauroyl-CoA <=> 2-trans-Dodecenoyl-CoA. Lauroyl-CoA + FAD <=> 2-trans-Dodecenoyl-CoA + FADH2 (R03857, EC 1.3.8.7, 1.3.8.8). Catalysed by acyl-CoA dehydrogenase: mll3094, mlr5042; long-chain-acyl-CoA dehydrogenase: mlr5626.
Step 10: 2-trans-Dodecenoyl-CoA <=> (S)-3-Hydroxydodecanoyl-CoA. (S)-3-Hydroxydodecanoyl-CoA <=> 2-trans-Dodecenoyl-CoA + H2O (R04170, EC 4.2.1.17). Catalysed by enoyl-CoA hydratase: mll5584; 3-hydroxyacyl-CoA dehydrogenase / enoyl-CoA hydratase / 3-hydroxybutyryl-CoA epimerase: mlr5629.
Step 11: (S)-3-Hydroxydodecanoyl-CoA <=> 3-Oxododecanoyl-CoA. (S)-3-Hydroxydodecanoyl-CoA + NAD+ <=> 3-Oxododecanoyl-CoA + NADH + H+ (R04741, EC 1.1.1.35). Catalysed by 3-hydroxyacyl-CoA dehydrogenase / enoyl-CoA hydratase / 3-hydroxybutyryl-CoA epimerase: mlr5629; 3-hydroxyacyl-CoA dehydrogenase: mll4199.
Step 12: 3-Oxododecanoyl-CoA <=> Decanoyl-CoA + Acetyl-CoA. Reaction R04742. No gene is listed for this step.
Step 13: Decanoyl-CoA <=> trans-Dec-2-enoyl-CoA. Decanoyl-CoA + FAD <=> trans-Dec-2-enoyl-CoA + FADH2 (R04754, EC 1.3.8.7, 1.3.8.8). Catalysed by acyl-CoA dehydrogenase: mll3094, mlr5042; long-chain-acyl-CoA dehydrogenase: mlr5626.
Step 14: trans-Dec-2-enoyl-CoA <=> (S)-Hydroxydecanoyl-CoA. (S)-Hydroxydecanoyl-CoA <=> trans-Dec-2-enoyl-CoA + H2O (R04744, EC 4.2.1.17). Catalysed by enoyl-CoA hydratase: mll5584; 3-hydroxyacyl-CoA dehydrogenase / enoyl-CoA hydratase / 3-hydroxybutyryl-CoA epimerase: mlr5629.
Step 15: (S)-Hydroxydecanoyl-CoA <=> 3-Oxodecanoyl-CoA. (S)-Hydroxydecanoyl-CoA + NAD+ <=> 3-Oxodecanoyl-CoA + NADH + H+ (R04743, EC 1.1.1.35). Catalysed by 3-hydroxyacyl-CoA dehydrogenase: mll4199.
Step 16: 3-Oxodecanoyl-CoA <=> Octanoyl-CoA + Acetyl-CoA. Reaction R03778. No gene is listed for this step.
Step 17: Octanoyl-CoA <=> trans-Oct-2-enoyl-CoA. Octanoyl-CoA + FAD <=> trans-Oct-2-enoyl-CoA + FADH2 (R03777, EC 1.3.8.7, 1.3.8.8). Catalysed by acyl-CoA dehydrogenase: mll3094, mlr5042; long-chain-acyl-CoA dehydrogenase: mlr5626.
Step 18: trans-Oct-2-enoyl-CoA <=> (S)-3-Hydroxyoctanoyl-CoA. (S)-3-Hydroxyoctanoyl-CoA <=> trans-Oct-2-enoyl-CoA + H2O (R04746, EC 4.2.1.17). Catalysed by enoyl-CoA hydratase: mll5584; 3-hydroxyacyl-CoA dehydrogenase / enoyl-CoA hydratase / 3-hydroxybutyryl-CoA epimerase: mlr5629.
Step 19: (S)-3-Hydroxyoctanoyl-CoA <=> 3-Oxooctanoyl-CoA. (S)-3-Hydroxyoctanoyl-CoA + NAD+ <=> 3-Oxooctanoyl-CoA + NADH + H+ (R04745, EC 1.1.1.35). Catalysed by 3-hydroxyacyl-CoA dehydrogenase / enoyl-CoA hydratase / 3-hydroxybutyryl-CoA epimerase: mlr5629; 3-hydroxyacyl-CoA dehydrogenase: mll4199.
Step 20: 3-Oxooctanoyl-CoA <=> Hexanoyl-CoA + Acetyl-CoA. Reaction R04747. No gene is listed for this step.
Step 21: Hexanoyl-CoA <=> trans-Hex-2-enoyl-CoA. Hexanoyl-CoA + FAD <=> trans-Hex-2-enoyl-CoA + FADH2 (R04751, EC 1.3.8.7, 1.3.8.8). Catalysed by acyl-CoA dehydrogenase: mll3094, mlr5042; long-chain-acyl-CoA dehydrogenase: mlr5626.
Step 22: trans-Hex-2-enoyl-CoA <=> (S)-Hydroxyhexanoyl-CoA. (S)-Hydroxyhexanoyl-CoA <=> trans-Hex-2-enoyl-CoA + H2O (R04749, EC 4.2.1.17). Catalysed by enoyl-CoA hydratase: mll5584; 3-hydroxyacyl-CoA dehydrogenase / enoyl-CoA hydratase / 3-hydroxybutyryl-CoA epimerase: mlr5629.
Step 23: (S)-Hydroxyhexanoyl-CoA <=> 3-Oxohexanoyl-CoA. (S)-Hydroxyhexanoyl-CoA + NAD+ <=> 3-Oxohexanoyl-CoA + NADH + H+ (R04748, EC 1.1.1.35). Catalysed by 3-hydroxyacyl-CoA dehydrogenase / enoyl-CoA hydratase / 3-hydroxybutyryl-CoA epimerase: mlr5629; 3-hydroxyacyl-CoA dehydrogenase: mll4199.
Step 24: 3-Oxohexanoyl-CoA <=> Butanoyl-CoA + Acetyl-CoA. Acetyl-CoA + Butanoyl-CoA <=> CoA + 3-Oxohexanoyl-CoA (R01177, EC 2.3.1.9). Catalysed by acetyl-CoA C-acetyltransferase: beta-ketothiolase (mlr3847), mlr5628, mlr7614.
Step 25: Butanoyl-CoA <=> Crotonoyl-CoA. Butanoyl-CoA + FAD <=> FADH2 + Crotonoyl-CoA (R01175, EC 1.3.8.7). Catalysed by acyl-CoA dehydrogenase: mll3094, mlr5042.
Step 26: Crotonoyl-CoA <=> (S)-3-Hydroxybutanoyl-CoA. (S)-3-Hydroxybutanoyl-CoA <=> Crotonoyl-CoA + H2O (R03026, EC 4.2.1.150, 4.2.1.17). Catalysed by enoyl-CoA hydratase: mll5584; short-chain-enoyl-CoA hydratase: mlr3048, crotonase (mlr8134); 3-hydroxyacyl-CoA dehydrogenase / enoyl-CoA hydratase / 3-hydroxybutyryl-CoA epimerase: mlr5629.
Step 27: (S)-3-Hydroxybutanoyl-CoA <=> Acetoacetyl-CoA. (S)-3-Hydroxybutanoyl-CoA + NAD+ <=> Acetoacetyl-CoA + NADH + H+ (R01975, EC 1.1.1.35). Catalysed by 3-hydroxyacyl-CoA dehydrogenase / enoyl-CoA hydratase / 3-hydroxybutyryl-CoA epimerase: mlr5629; 3-hydroxyacyl-CoA dehydrogenase: mll4199.
Step 28: Acetoacetyl-CoA <=> Acetyl-CoA. 2 Acetyl-CoA <=> CoA + Acetoacetyl-CoA (R00238, EC 2.3.1.9). Catalysed by acetyl-CoA C-acetyltransferase: beta-ketothiolase, mlr5628, mlr7614.

## Reaction sequence 64 (genes listed for only part of it)
Step 1: CO2 + D-Ribulose 1,5-bisphosphate <=> 3-Phospho-D-glycerate. Reaction R00024. No gene is listed for this step.

Name of this pathway: Metabolic pathways - Mesorhizobium japonicum MAFF 303099
KEGG pathway mlo01100
